Squalene and cholesterol synthesis in Streptococcus pneumoniae PCS125219
Subsystem of AGORA2 Streptococcus pneumoniae PCS125219, a genome-scale metabolic model of Streptococcus pneumoniae PCS125219, version 2.01. It holds 5 reactions and 5 genes.

- Coenzyme A + proton + Hydroxymethylglutaryl-CoA <-> Acetoacetyl-CoA + Acetyl-CoA + Water in the cytosol. Hydroxymethylglutaryl CoA synthase (EC 2.3.3.10), encoded by PCS125219_RS09340.
- ATP + (R)-mevalonate -> (R)-5-phosphonatomevalonate(3-) + ADP + proton in the cytosol. Mevalonate Kinase (ATP) Cytosol, encoded by PCS125219_RS08820.
- (R)-5-phosphonatomevalonate(3-) + ATP -> (R)-5-Diphosphomevalonate + ADP in the cytosol. Phosphomevalonate Kinase, Cytosol, encoded by PCS125219_RS08810.
- (R)-5-Diphosphomevalonate + ATP -> ADP + Carbon dioxide + Isopentenyl diphosphate + hydrogenphosphate in the cytosol. Diphosphomevalonate Decarboxylase, Cytosol, encoded by PCS125219_RS08815.
- Isopentenyl diphosphate <-> Dimethylallyl diphosphate in the cytosol. Isopentenyl-Diphosphate D-Isomerase (EC 5.3.3.2), encoded by PCS125219_RS08805.

Genes: PCS125219_RS08815, PCS125219_RS09340, PCS125219_RS08805, PCS125219_RS08820, PCS125219_RS08810